# Aminobenzoate degradation - Pseudoalteromonas sp. Bsw20308
KEGG pathway pbw00627
Organism: Pseudoalteromonas sp. Bsw20308 (Prokaryotes > Bacteria > other Gammaproteobacteria > Pseudoalteromonas)
Projected from a reference pathway through KEGG orthologs, so not all of it need apply to this organism.
Class: Metabolism > Xenobiotics biodegradation and metabolism

## Reactions
Phenol => 4-Hydroxybenzoate. 4-Hydroxybenzoate <=> Phenol + CO2 (R01238, EC 4.1.1.61). Catalysed by flavin prenyltransferase: D172_014010.
Benzamide => Benzoate. Benzamide + H2O <=> Benzoate + Ammonia (R05590, EC 3.5.1.4). Catalysed by amidase: D172_017940.
